GCF_009874205.1 (pascalaldo/bigg_models_data): Alternate Carbon and Nitrogen source, Amines and Polyamines Metabolism
Organism: an organism or community that the file does not name
4 reactions and 2 genes.
The model file names no subsystems; reactions are grouped by the subsystem or pathway that their identifiers have in BiGG, VMH, KEGG or MetaCyc, so a group may be only a fragment of its pathway.

- Choline sulfate + H2O => Choline + H+ + Sulfate in the cytosol. CHOLINE-SULFATASE-RXN (EC 3.1.6.6), encoded by CLOINNGCF_009874205_21085.
- Glycine betaine + H2O + O2 => N,N-Dimethylglycine + Formaldehyde + Hydrogen peroxide in the cytosol. Glycine betaine demethylase, encoded by CLOINNGCF_009874205_09240.
- N,N-Dimethylglycine + H2O + Nicotinamide adenine dinucleotide <=> Formaldehyde + H+ + Nicotinamide adenine dinucleotide - reduced + Sarcosine in the cytosol. Dimethylglycine dehydrogenase, no gene assigned.
- O2 + Sarcosine + 5,6,7,8-Tetrahydrofolate => Glycine + Hydrogen peroxide + 5,10-Methylenetetrahydrofolate in the cytosol. Sarcosine oxidase  tetrahydrofolate dependent, no gene assigned.

Genes: CLOINNGCF_009874205_21085, CLOINNGCF_009874205_09240